Lactobacillus salivarius strain DSM 20492 (Tjmoutinho/Lactobacillus): Glycerolipid metabolism
Organism: Ligilactobacillus salivarius
4 reactions and 7 genes.
The model file names no subsystems; reactions are grouped by the subsystem or pathway that their identifiers have in BiGG, VMH, KEGG or MetaCyc, so a group may be only a fragment of its pathway.

1. glycerol:NAD+ 2-oxidoreductase (rxn00762_c), EC 1.1.1.6
   NAD + Glycerol <=> NADH + H+ + Glycerone  (cytosol)
   Genes: 1624__SBML_DOT;SBML_DOT__peg_._39 or 1624__SBML_DOT;SBML_DOT__peg_._39

2. ATP:glycerone phosphotransferase (rxn00744_c), EC 2.7.1.29
   ATP + Glycerone <=> ADP + H+ + Glycerone-phosphate  (cytosol)
   Genes: 1624__SBML_DOT;SBML_DOT__peg_._223

3. ATP:glycerol 3-phosphotransferase (rxn00615_c), EC 2.7.1.30
   ATP + Glycerol <=> ADP + H+ + Glycerol-3-phosphate  (cytosol)
   Genes: 1624__SBML_DOT;SBML_DOT__peg_._740

4. Glycerol:NAD+ oxidoreductase (rxn00763_c), EC 1.1.1.-, 1.1.1.1, 1.1.1.21
   NAD + Glycerol <=> NADH + H+ + D-Glyceraldehyde  (cytosol)
   Genes: 1624__SBML_DOT;SBML_DOT__peg_._408 or 1624__SBML_DOT;SBML_DOT__peg_._474 or 1624__SBML_DOT;SBML_DOT__peg_._654 or 1624__SBML_DOT;SBML_DOT__peg_._687

Genes: 1624__SBML_DOT;SBML_DOT__peg_._39, 1624__SBML_DOT;SBML_DOT__peg_._740, 1624__SBML_DOT;SBML_DOT__peg_._408, 1624__SBML_DOT;SBML_DOT__peg_._474, 1624__SBML_DOT;SBML_DOT__peg_._654, 1624__SBML_DOT;SBML_DOT__peg_._687, 1624__SBML_DOT;SBML_DOT__peg_._223